One subsystem of Lactobacillus plantarum strain Nizo2891 (Tjmoutinho/Lactobacillus), a genome-scale metabolic model of Lactiplantibacillus plantarum: 9 reactions and 20 genes.
The model file names no subsystems; reactions are grouped by the subsystem or pathway that their identifiers have in BiGG, VMH, KEGG or MetaCyc, so a group may be only a fragment of its pathway.

- 2 Cytochrome c3+ + D-Lactate ⇌ Pyruvate + 2 H+ + 2 Cytochrome c2+ in the cytosol. (R)-Lactate:ferricytochrome-c 2-oxidoreductase (EC 1.1.2.4), encoded by 1590_._220_._peg_._1198 or 1590_._220_._peg_._2671.
- O2 + Phosphate + Pyruvate + H+ → CO2 + H2O2 + Acetylphosphate in the cytosol. Pyruvate:oxygen 2-oxidoreductase (phosphorylating) (EC 1.2.3.3), encoded by 1590_._220_._peg_._1177 or 1590_._220_._peg_._1179 or 1590_._220_._peg_._1434 or 1590_._220_._peg_._2586 or 1590_._220_._peg_._2588.
- H2O + ATP + Pyruvate → Phosphate + AMP + Phosphoenolpyruvate + 3 H+ in the cytosol. ATP:pyruvate,water phosphotransferase (EC 2.7.9.2), encoded by 1590_._220_._peg_._67.
- NAD + D-Lactate ⇌ NADH + Pyruvate + H+ in the cytosol. (R)-Lactate:NAD+ oxidoreductase (EC 1.1.1.28), encoded by (1590_._220_._peg_._1198 or 1590_._220_._peg_._2671) or (1590_._220_._peg_._1198 or 1590_._220_._peg_._2671).
- 2 Cytochrome c3+ + L-Lactate ⇌ Pyruvate + 2 H+ + 2 Cytochrome c2+ in the cytosol. (S)-Lactate:ferricytochrome-c 2-oxidoreductase (EC 1.1.2.3), encoded by 1590_._220_._peg_._1278 or 1590_._220_._peg_._1666 or 1590_._220_._peg_._1979 or 1590_._220_._peg_._2124 or 1590_._220_._peg_._3314.
- Acetyl-CoA + Formate ⇌ CoA + Pyruvate in the cytosol. Acetyl-CoA:formate C-acetyltransferase (EC 2.3.1.54), encoded by (1590_._220_._peg_._1458 or 1590_._220_._peg_._2384) or (1590_._220_._peg_._1460 or 1590_._220_._peg_._2385).
- Oxaloacetate + H+ → CO2 + Pyruvate in the cytosol. oxaloacetate carboxy-lyase (pyruvate-forming) (EC 1.1.1.38, 1.1.1.40, 4.1.1.112), encoded by 1590_._220_._peg_._217.
- NAD + L-Malate → NADH + CO2 + Pyruvate in the cytosol. (S)-malate:NAD+ oxidoreductase (decarboxylating) (EC 1.1.1.38, 1.1.1.39), encoded by 1590_._220_._peg_._3205.
- NADP + L-Malate → NADPH + CO2 + Pyruvate in the cytosol. (S)-Malate:NADP+ oxidoreductase(oxaloacetate-decarboxylating) (EC 1.1.1.40), encoded by 1590_._220_._peg_._1281.

Subsystem: Pyruvate metabolism